One subsystem of Published model iJN678, a genome-scale metabolic model of Synechocystis sp. PCC 6803: 2 reactions and 2 genes.
The model file names no subsystems; reactions are grouped by the subsystem or pathway that their identifiers have in BiGG, VMH, KEGG or MetaCyc, so a group may be only a fragment of its pathway.

reaction | equation | compartment | EC | gene rule | PMID
aspartate kinase, irreversible | L-Aspartate + ATP -> 4-Phospho-L-aspartate + ADP | cytosplasm | - | slr0657 | -
homoserine dehydrogenase (NADH) | L-Homoserine + NAD+ <-> L-Aspartate 4-semialdehyde + H+ + NADH | cytosplasm | - | sll0455 | -

Genes: slr0657, sll0455

Subsystem: Glycine, serine, alanine, and threonine metabolism